A KEGG organism pathway
Organism: Enterococcus casseliflavus (Prokaryotes > Bacteria > Bacilli > Enterococcus) (part 1 of 5)
Derived from the reference map by orthology, which does not show that the pathway is active here.

## Reaction sequence 1
(1) Acetyl-[acyl-carrier protein] + Malonyl-[acyl-carrier protein] <=> Acetoacetyl-[acp]. Acetyl-[acyl-carrier protein] + Malonyl-[acyl-carrier protein] <=> Acetoacetyl-[acp] + CO2 + Acyl-carrier protein (R04355, EC 2.3.1.179). Catalysed by 3-oxoacyl-[acyl-carrier-protein] synthase II: ECBG_00763.
(2) Acetoacetyl-[acp] <=> (3R)-3-Hydroxybutanoyl-[acyl-carrier protein]. (3R)-3-Hydroxybutanoyl-[acyl-carrier protein] + NADP+ <=> Acetoacetyl-[acp] + NADPH + H+ (R04533, EC 1.1.1.100). Catalysed by 3-oxoacyl-[acyl-carrier protein] reductase: ECBG_00762, ECBG_01447.
(3) (3R)-3-Hydroxybutanoyl-[acyl-carrier protein] <=> But-2-enoyl-[acyl-carrier protein]. (3R)-3-Hydroxybutanoyl-[acyl-carrier protein] <=> But-2-enoyl-[acyl-carrier protein] + H2O (R04428, EC 4.2.1.59). Catalysed by 3-hydroxyacyl-[acyl-carrier-protein] dehydratase: ECBG_00765, ECBG_01054.
(4) But-2-enoyl-[acyl-carrier protein] <=> Butyryl-[acp]. Butyryl-[acp] + NAD+ <=> But-2-enoyl-[acyl-carrier protein] + NADH + H+ (R04429, EC 1.3.1.9). Catalysed by enoyl-[acyl-carrier protein] reductase I: ECBG_01055. Alternatively: Butyryl-[acp] + NADP+ <=> But-2-enoyl-[acyl-carrier protein] + NADPH + H+ (R04430, EC 1.3.1.10). Catalysed by enoyl-[acyl-carrier protein] reductase I: ECBG_01055.
(5) Butyryl-[acp] + Malonyl-[acyl-carrier protein] <=> 3-Oxohexanoyl-[acp]. Butyryl-[acp] + Malonyl-[acyl-carrier protein] <=> 3-Oxohexanoyl-[acp] + CO2 + Acyl-carrier protein (R04952, EC 2.3.1.179). Catalysed by 3-oxoacyl-[acyl-carrier-protein] synthase II: ECBG_00763.
(6) 3-Oxohexanoyl-[acp] <=> (3R)-3-Hydroxyhexanoyl-[acyl-carrier protein]. (3R)-3-Hydroxyhexanoyl-[acyl-carrier protein] + NADP+ <=> 3-Oxohexanoyl-[acp] + NADPH + H+ (R04953, EC 1.1.1.100). Catalysed by 3-oxoacyl-[acyl-carrier protein] reductase: ECBG_00762, ECBG_01447.
(7) (3R)-3-Hydroxyhexanoyl-[acyl-carrier protein] <=> trans-Hex-2-enoyl-[acp]. (3R)-3-Hydroxyhexanoyl-[acyl-carrier protein] <=> trans-Hex-2-enoyl-[acp] + H2O (R04954, EC 4.2.1.59). Catalysed by 3-hydroxyacyl-[acyl-carrier-protein] dehydratase: ECBG_00765, ECBG_01054.
(8) trans-Hex-2-enoyl-[acp] <=> Hexanoyl-[acp]. Hexanoyl-[acp] + NAD+ <=> trans-Hex-2-enoyl-[acp] + NADH + H+ (R04955, EC 1.3.1.9). Catalysed by enoyl-[acyl-carrier protein] reductase I: ECBG_01055. Alternatively: Hexanoyl-[acp] + NADP+ <=> trans-Hex-2-enoyl-[acp] + NADPH + H+ (R04956, EC 1.3.1.10). Catalysed by enoyl-[acyl-carrier protein] reductase I: ECBG_01055.
(9) Hexanoyl-[acp] + Malonyl-[acyl-carrier protein] <=> 3-Oxooctanoyl-[acp]. Hexanoyl-[acp] + Malonyl-[acyl-carrier protein] <=> 3-Oxooctanoyl-[acp] + CO2 + Acyl-carrier protein (R04957, EC 2.3.1.179). Catalysed by 3-oxoacyl-[acyl-carrier-protein] synthase II: ECBG_00763.
(10) 3-Oxooctanoyl-[acp] <=> (3R)-3-Hydroxyoctanoyl-[acyl-carrier protein]. (3R)-3-Hydroxyoctanoyl-[acyl-carrier protein] + NADP+ <=> 3-Oxooctanoyl-[acp] + NADPH + H+ (R04536, EC 1.1.1.100). Catalysed by 3-oxoacyl-[acyl-carrier protein] reductase: ECBG_00762, ECBG_01447.
(11) (3R)-3-Hydroxyoctanoyl-[acyl-carrier protein] <=> trans-Oct-2-enoyl-[acp]. (3R)-3-Hydroxyoctanoyl-[acyl-carrier protein] <=> trans-Oct-2-enoyl-[acp] + H2O (R04537, EC 4.2.1.59). Catalysed by 3-hydroxyacyl-[acyl-carrier-protein] dehydratase: ECBG_00765, ECBG_01054.
(12) trans-Oct-2-enoyl-[acp] <=> Octanoyl-[acp]. Octanoyl-[acp] + NAD+ <=> trans-Oct-2-enoyl-[acp] + NADH + H+ (R04958, EC 1.3.1.9). Catalysed by enoyl-[acyl-carrier protein] reductase I: ECBG_01055. Alternatively: Octanoyl-[acp] + NADP+ <=> trans-Oct-2-enoyl-[acp] + NADPH + H+ (R04959, EC 1.3.1.10). Catalysed by enoyl-[acyl-carrier protein] reductase I: ECBG_01055.
(13) Octanoyl-[acp] + Malonyl-[acyl-carrier protein] <=> 3-Oxodecanoyl-[acp]. Octanoyl-[acp] + Malonyl-[acyl-carrier protein] <=> 3-Oxodecanoyl-[acp] + CO2 + Acyl-carrier protein (R04960, EC 2.3.1.179). Catalysed by 3-oxoacyl-[acyl-carrier-protein] synthase II: ECBG_00763.
(14) 3-Oxodecanoyl-[acp] <=> (3R)-3-Hydroxydecanoyl-[acyl-carrier protein]. (3R)-3-Hydroxydecanoyl-[acyl-carrier protein] + NADP+ <=> 3-Oxodecanoyl-[acp] + NADPH (R04534, EC 1.1.1.100). Catalysed by 3-oxoacyl-[acyl-carrier protein] reductase: ECBG_00762, ECBG_01447.
(15) (3R)-3-Hydroxydecanoyl-[acyl-carrier protein] <=> trans-Dec-2-enoyl-[acp]. (3R)-3-Hydroxydecanoyl-[acyl-carrier protein] <=> trans-Dec-2-enoyl-[acp] + H2O (R04535, EC 4.2.1.59). Catalysed by 3-hydroxyacyl-[acyl-carrier-protein] dehydratase: ECBG_00765, ECBG_01054.
(16) trans-Dec-2-enoyl-[acp] <=> Decanoyl-[acp]. Decanoyl-[acp] + NAD+ <=> trans-Dec-2-enoyl-[acp] + NADH + H+ (R04961, EC 1.3.1.9). Catalysed by enoyl-[acyl-carrier protein] reductase I: ECBG_01055. Alternatively: Decanoyl-[acp] + NADP+ <=> trans-Dec-2-enoyl-[acp] + NADPH + H+ (R04962, EC 1.3.1.10). Catalysed by enoyl-[acyl-carrier protein] reductase I: ECBG_01055.
(17) Decanoyl-[acp] + Malonyl-[acyl-carrier protein] <=> 3-Oxododecanoyl-[acp]. Decanoyl-[acp] + Malonyl-[acyl-carrier protein] <=> 3-Oxododecanoyl-[acp] + CO2 + Acyl-carrier protein (R04963, EC 2.3.1.179). Catalysed by 3-oxoacyl-[acyl-carrier-protein] synthase II: ECBG_00763.
(18) 3-Oxododecanoyl-[acp] <=> (3R)-3-Hydroxydodecanoyl-[acyl-carrier protein]. (3R)-3-Hydroxydodecanoyl-[acyl-carrier protein] + NADP+ <=> 3-Oxododecanoyl-[acp] + NADPH + H+ (R04964, EC 1.1.1.100). Catalysed by 3-oxoacyl-[acyl-carrier protein] reductase: ECBG_00762, ECBG_01447.
(19) (3R)-3-Hydroxydodecanoyl-[acyl-carrier protein] <=> trans-Dodec-2-enoyl-[acp]. (3R)-3-Hydroxydodecanoyl-[acyl-carrier protein] <=> trans-Dodec-2-enoyl-[acp] + H2O (R04965, EC 4.2.1.59). Catalysed by 3-hydroxyacyl-[acyl-carrier-protein] dehydratase: ECBG_00765, ECBG_01054.
(20) trans-Dodec-2-enoyl-[acp] <=> Dodecanoyl-[acyl-carrier protein]. Dodecanoyl-[acyl-carrier protein] + NAD+ <=> trans-Dodec-2-enoyl-[acp] + NADH + H+ (R04724, EC 1.3.1.9). Catalysed by enoyl-[acyl-carrier protein] reductase I: ECBG_01055. Alternatively: Dodecanoyl-[acyl-carrier protein] + NADP+ <=> trans-Dodec-2-enoyl-[acp] + NADPH + H+ (R04725, EC 1.3.1.10). Catalysed by enoyl-[acyl-carrier protein] reductase I: ECBG_01055.
(21) Dodecanoyl-[acyl-carrier protein] + Malonyl-[acyl-carrier protein] <=> 3-Oxotetradecanoyl-[acp]. Dodecanoyl-[acyl-carrier protein] + Malonyl-[acyl-carrier protein] <=> 3-Oxotetradecanoyl-[acp] + CO2 + Acyl-carrier protein (R04726, EC 2.3.1.179). Catalysed by 3-oxoacyl-[acyl-carrier-protein] synthase II: ECBG_00763.
(22) 3-Oxotetradecanoyl-[acp] <=> (3R)-3-Hydroxytetradecanoyl-[acyl-carrier protein]. (3R)-3-Hydroxytetradecanoyl-[acyl-carrier protein] + NADP+ <=> 3-Oxotetradecanoyl-[acp] + NADPH + H+ (R04566, EC 1.1.1.100). Catalysed by 3-oxoacyl-[acyl-carrier protein] reductase: ECBG_00762, ECBG_01447.
(23) (3R)-3-Hydroxytetradecanoyl-[acyl-carrier protein] <=> trans-Tetradec-2-enoyl-[acp]. (3R)-3-Hydroxytetradecanoyl-[acyl-carrier protein] <=> trans-Tetradec-2-enoyl-[acp] + H2O (R04568, EC 4.2.1.59). Catalysed by 3-hydroxyacyl-[acyl-carrier-protein] dehydratase: ECBG_00765, ECBG_01054.
(24) trans-Tetradec-2-enoyl-[acp] <=> Tetradecanoyl-[acp]. Tetradecanoyl-[acp] + NAD+ <=> trans-Tetradec-2-enoyl-[acp] + NADH + H+ (R04966, EC 1.3.1.9). Catalysed by enoyl-[acyl-carrier protein] reductase I: ECBG_01055. Alternatively: Tetradecanoyl-[acp] + NADP+ <=> trans-Tetradec-2-enoyl-[acp] + NADPH + H+ (R04967, EC 1.3.1.10). Catalysed by enoyl-[acyl-carrier protein] reductase I: ECBG_01055.
(25) Tetradecanoyl-[acp] + Malonyl-[acyl-carrier protein] <=> 3-Oxohexadecanoyl-[acp]. Tetradecanoyl-[acp] + Malonyl-[acyl-carrier protein] <=> 3-Oxohexadecanoyl-[acp] + CO2 + Acyl-carrier protein (R04968, EC 2.3.1.179). Catalysed by 3-oxoacyl-[acyl-carrier-protein] synthase II: ECBG_00763.
(26) 3-Oxohexadecanoyl-[acp] <=> (3R)-3-Hydroxypalmitoyl-[acyl-carrier protein]. (3R)-3-Hydroxypalmitoyl-[acyl-carrier protein] + NADP+ <=> 3-Oxohexadecanoyl-[acp] + NADPH + H+ (R04543, EC 1.1.1.100). Catalysed by 3-oxoacyl-[acyl-carrier protein] reductase: ECBG_00762, ECBG_01447.
(27) (3R)-3-Hydroxypalmitoyl-[acyl-carrier protein] <=> trans-Hexadec-2-enoyl-[acp]. (3R)-3-Hydroxypalmitoyl-[acyl-carrier protein] <=> trans-Hexadec-2-enoyl-[acp] + H2O (R04544, EC 4.2.1.59). Catalysed by 3-hydroxyacyl-[acyl-carrier-protein] dehydratase: ECBG_00765, ECBG_01054.
(28) trans-Hexadec-2-enoyl-[acp] <=> Hexadecanoyl-[acp]. Hexadecanoyl-[acp] + NAD+ <=> trans-Hexadec-2-enoyl-[acp] + NADH + H+ (R04969, EC 1.3.1.9). Catalysed by enoyl-[acyl-carrier protein] reductase I: ECBG_01055. Alternatively: Hexadecanoyl-[acp] + NADP+ <=> trans-Hexadec-2-enoyl-[acp] + NADPH + H+ (R04970, EC 1.3.1.10). Catalysed by enoyl-[acyl-carrier protein] reductase I: ECBG_01055.

## Reaction sequence 2
(1) Pyruvate <=> (S)-2-Acetolactate. (S)-2-Acetolactate + CO2 <=> 2 Pyruvate (R00226, EC 2.2.1.6). Catalysed by acetolactate synthase I/II/III large subunit: ECBG_01326, ECBG_01826; acetolactate synthase I/III small subunit: ECBG_01827.
(2) (S)-2-Acetolactate <=> 3-Hydroxy-3-methyl-2-oxobutanoic acid (R05071, EC 1.1.1.86). Catalysed by ketol-acid reductoisomerase: ECBG_01828.
(3) 3-Hydroxy-3-methyl-2-oxobutanoic acid => (R)-2,3-Dihydroxy-3-methylbutanoate. (R)-2,3-Dihydroxy-3-methylbutanoate + NADP+ <=> 3-Hydroxy-3-methyl-2-oxobutanoic acid + NADPH + H+ (R04440, EC 1.1.1.86). Catalysed by ketol-acid reductoisomerase: ECBG_01828.
* Alternative to steps 2-3: (S)-2-Acetolactate => (R)-2,3-Dihydroxy-3-methylbutanoate. (R)-2,3-Dihydroxy-3-methylbutanoate + NADP+ <=> (S)-2-Acetolactate + NADPH + H+ (R04439, EC 1.1.1.86). Catalysed by ketol-acid reductoisomerase: ECBG_01828.
(4) (R)-2,3-Dihydroxy-3-methylbutanoate <=> 3-Methyl-2-oxobutanoic acid. (R)-2,3-Dihydroxy-3-methylbutanoate <=> 3-Methyl-2-oxobutanoic acid + H2O (R04441, EC 4.2.1.9). Catalysed by dihydroxy-acid dehydratase: ECBG_01825.
(5) 3-Methyl-2-oxobutanoic acid <=> L-Valine. L-Valine + 2-Oxoglutarate <=> 3-Methyl-2-oxobutanoic acid + L-Glutamate (R01214, EC 2.6.1.42). Catalysed by branched-chain amino acid aminotransferase: ECBG_02042.
(6) New starting compound: 2-Oxobutanoate <=> (S)-2-Aceto-2-hydroxybutanoate. Pyruvate + 2-Oxobutanoate <=> (S)-2-Aceto-2-hydroxybutanoate + CO2 (R08648, EC 2.2.1.6). Catalysed by acetolactate synthase I/II/III large subunit: ECBG_01326, ECBG_01826; acetolactate synthase I/III small subunit: ECBG_01827.
(7) (S)-2-Aceto-2-hydroxybutanoate <=> (R)-3-Hydroxy-3-methyl-2-oxopentanoate (R05069, EC 1.1.1.86). Catalysed by ketol-acid reductoisomerase: ECBG_01828.
(8) (R)-3-Hydroxy-3-methyl-2-oxopentanoate => (R)-2,3-Dihydroxy-3-methylpentanoate. (R)-2,3-Dihydroxy-3-methylpentanoate + NADP+ <=> (R)-3-Hydroxy-3-methyl-2-oxopentanoate + NADPH + H+ (R05068, EC 1.1.1.86). Catalysed by ketol-acid reductoisomerase: ECBG_01828.
(9) (R)-2,3-Dihydroxy-3-methylpentanoate <=> (S)-3-Methyl-2-oxopentanoic acid. (R)-2,3-Dihydroxy-3-methylpentanoate <=> (S)-3-Methyl-2-oxopentanoic acid + H2O (R05070, EC 4.2.1.9). Catalysed by dihydroxy-acid dehydratase: ECBG_01825.
(10) (S)-3-Methyl-2-oxopentanoic acid <=> L-Isoleucine. L-Isoleucine + 2-Oxoglutarate <=> (S)-3-Methyl-2-oxopentanoic acid + L-Glutamate (R02199, EC 2.6.1.42). Catalysed by branched-chain amino acid aminotransferase: ECBG_02042.

## Reaction sequence 3
(1) 5-Phospho-alpha-D-ribose 1-diphosphate + L-Glutamine <=> 5-Phosphoribosylamine. 5-Phosphoribosylamine + Diphosphate + L-Glutamate <=> L-Glutamine + 5-Phospho-alpha-D-ribose 1-diphosphate + H2O (R01072, EC 2.4.2.14). Catalysed by amidophosphoribosyltransferase: ECBG_04244.
(2) 5-Phosphoribosylamine <=> 5'-Phosphoribosylglycinamide. ATP + 5-Phosphoribosylamine + Glycine <=> ADP + Orthophosphate + 5'-Phosphoribosylglycinamide (R04144, EC 6.3.4.13). Catalysed by phosphoribosylamine---glycine ligase: ECBG_02152.
(3) 5'-Phosphoribosylglycinamide <=> 5'-Phosphoribosyl-N-formylglycinamide. 10-Formyltetrahydrofolate + 5'-Phosphoribosylglycinamide <=> Tetrahydrofolate + 5'-Phosphoribosyl-N-formylglycinamide (R04325, EC 2.1.2.2). Catalysed by phosphoribosylglycinamide formyltransferase 1: ECBG_02150.
(4) 5'-Phosphoribosyl-N-formylglycinamide <=> 2-(Formamido)-N1-(5'-phosphoribosyl)acetamidine. ATP + 5'-Phosphoribosyl-N-formylglycinamide + L-Glutamine + H2O <=> ADP + Orthophosphate + 2-(Formamido)-N1-(5'-phosphoribosyl)acetamidine + L-Glutamate (R04463, EC 6.3.5.3). Catalysed by phosphoribosylformylglycinamidine synthase subunit PurS: ECBG_02144; phosphoribosylformylglycinamidine synthase subunit PurQ / glutaminase: ECBG_02145; phosphoribosylformylglycinamidine synthase subunit PurL: ECBG_04245.
(5) 2-(Formamido)-N1-(5'-phosphoribosyl)acetamidine <=> Aminoimidazole ribotide. ATP + 2-(Formamido)-N1-(5'-phosphoribosyl)acetamidine <=> ADP + Orthophosphate + Aminoimidazole ribotide (R04208, EC 6.3.3.1). Catalysed by phosphoribosylformylglycinamidine cyclo-ligase: ECBG_02149.
(6) Aminoimidazole ribotide <=> 5-Carboxyamino-1-(5-phospho-D-ribosyl)imidazole. ATP + Aminoimidazole ribotide + HCO3- <=> ADP + Orthophosphate + 5-Carboxyamino-1-(5-phospho-D-ribosyl)imidazole (R07404, EC 6.3.4.18). Catalysed by 5-(carboxyamino)imidazole ribonucleotide synthase: ECBG_02138.
(7) 5-Carboxyamino-1-(5-phospho-D-ribosyl)imidazole <=> 1-(5-Phospho-D-ribosyl)-5-amino-4-imidazolecarboxylate (R07405, EC 5.4.99.18). Catalysed by 5-(carboxyamino)imidazole ribonucleotide mutase: ECBG_02137.
(8) 1-(5-Phospho-D-ribosyl)-5-amino-4-imidazolecarboxylate <=> 1-(5'-Phosphoribosyl)-5-amino-4-(N-succinocarboxamide)-imidazole. ATP + 1-(5-Phospho-D-ribosyl)-5-amino-4-imidazolecarboxylate + L-Aspartate <=> ADP + Orthophosphate + 1-(5'-Phosphoribosyl)-5-amino-4-(N-succinocarboxamide)-imidazole (R04591, EC 6.3.2.6). Catalysed by phosphoribosylaminoimidazole-succinocarboxamide synthase: ECBG_02143.
(9) 1-(5'-Phosphoribosyl)-5-amino-4-(N-succinocarboxamide)-imidazole <=> 1-(5'-Phosphoribosyl)-5-amino-4-imidazolecarboxamide. 1-(5'-Phosphoribosyl)-5-amino-4-(N-succinocarboxamide)-imidazole <=> Fumarate + 1-(5'-Phosphoribosyl)-5-amino-4-imidazolecarboxamide (R04559, EC 4.3.2.2). Catalysed by adenylosuccinate lyase: ECBG_02139.
(10) 1-(5'-Phosphoribosyl)-5-amino-4-imidazolecarboxamide <=> 1-(5'-Phosphoribosyl)-5-formamido-4-imidazolecarboxamide. 10-Formyltetrahydrofolate + 1-(5'-Phosphoribosyl)-5-amino-4-imidazolecarboxamide <=> Tetrahydrofolate + 1-(5'-Phosphoribosyl)-5-formamido-4-imidazolecarboxamide (R04560, EC 2.1.2.3). Catalysed by phosphoribosylaminoimidazolecarboxamide formyltransferase / IMP cyclohydrolase: ECBG_02151.
(11) 1-(5'-Phosphoribosyl)-5-formamido-4-imidazolecarboxamide <=> IMP. IMP + H2O <=> 1-(5'-Phosphoribosyl)-5-formamido-4-imidazolecarboxamide (R01127, EC 3.5.4.10). Catalysed by phosphoribosylaminoimidazolecarboxamide formyltransferase / IMP cyclohydrolase: ECBG_02151.

## Reaction sequence 4
(1) 5-Phospho-alpha-D-ribose 1-diphosphate <=> 1-(5-Phospho-D-ribosyl)-ATP. 1-(5-Phospho-D-ribosyl)-ATP + Diphosphate <=> ATP + 5-Phospho-alpha-D-ribose 1-diphosphate (R01071, EC 2.4.2.17). Catalysed by ATP phosphoribosyltransferase: ECBG_00099.
(2) 1-(5-Phospho-D-ribosyl)-ATP <=> Phosphoribosyl-AMP. 1-(5-Phospho-D-ribosyl)-ATP + H2O <=> Phosphoribosyl-AMP + Diphosphate (R04035, EC 3.6.1.31). Catalysed by phosphoribosyl-AMP cyclohydrolase / phosphoribosyl-ATP pyrophosphohydrolase: ECBG_00106.
(3) Phosphoribosyl-AMP <=> 5-(5-Phospho-D-ribosylaminoformimino)-1-(5-phosphoribosyl)-imidazole-4-carboxamide. Phosphoribosyl-AMP + H2O <=> 5-(5-Phospho-D-ribosylaminoformimino)-1-(5-phosphoribosyl)-imidazole-4-carboxamide (R04037, EC 3.5.4.19). Catalysed by phosphoribosyl-AMP cyclohydrolase / phosphoribosyl-ATP pyrophosphohydrolase: ECBG_00106.
(4) 5-(5-Phospho-D-ribosylaminoformimino)-1-(5-phosphoribosyl)-imidazole-4-carboxamide <=> N-(5'-Phospho-D-1'-ribulosylformimino)-5-amino-1-(5''-phospho-D-ribosyl)-4-imidazolecarboxamide (R04640, EC 5.3.1.16). Catalysed by phosphoribosylformimino-5-aminoimidazole carboxamide ribotide isomerase: ECBG_00104.
(5) N-(5'-Phospho-D-1'-ribulosylformimino)-5-amino-1-(5''-phospho-D-ribosyl)-4-imidazolecarboxamide <=> D-erythro-1-(Imidazol-4-yl)glycerol 3-phosphate. N-(5'-Phospho-D-1'-ribulosylformimino)-5-amino-1-(5''-phospho-D-ribosyl)-4-imidazolecarboxamide + L-Glutamine <=> D-erythro-1-(Imidazol-4-yl)glycerol 3-phosphate + 1-(5'-Phosphoribosyl)-5-amino-4-imidazolecarboxamide + L-Glutamate (R04558, EC 4.3.2.10). Catalysed by imidazole glycerol-phosphate synthase subunit HisF: ECBG_00105; imidazole glycerol-phosphate synthase subunit HisH: ECBG_00103.
(6) D-erythro-1-(Imidazol-4-yl)glycerol 3-phosphate <=> 3-(Imidazol-4-yl)-2-oxopropyl phosphate. D-erythro-1-(Imidazol-4-yl)glycerol 3-phosphate <=> 3-(Imidazol-4-yl)-2-oxopropyl phosphate + H2O (R03457, EC 4.2.1.19). Catalysed by imidazoleglycerol-phosphate dehydratase: ECBG_00102.
(7) 3-(Imidazol-4-yl)-2-oxopropyl phosphate <=> L-Histidinol phosphate. L-Histidinol phosphate + 2-Oxoglutarate <=> 3-(Imidazol-4-yl)-2-oxopropyl phosphate + L-Glutamate (R03243, EC 2.6.1.9). Catalysed by histidinol-phosphate aminotransferase: ECBG_00101.
(8) L-Histidinol phosphate <=> L-Histidinol. L-Histidinol phosphate + H2O <=> L-Histidinol + Orthophosphate (R03013, EC 3.1.3.15). Catalysed by histidinol-phosphatase (PHP family): ECBG_02529, ECBG_02748.
(9) L-Histidinol <=> L-Histidinal. L-Histidinol + NAD+ <=> L-Histidinal + NADH + H+ (R03012, EC 1.1.1.23). Catalysed by histidinol dehydrogenase: ECBG_00100.
(10) L-Histidinal <=> L-Histidine. L-Histidinal + H2O + NAD+ <=> L-Histidine + NADH + H+ (R01163, EC 1.1.1.23). Catalysed by histidinol dehydrogenase: ECBG_00100.

## Reaction sequence 5
(1) alpha-D-Glucose <=> alpha-D-Glucose 6-phosphate. ATP + alpha-D-Glucose <=> ADP + alpha-D-Glucose 6-phosphate (R01786, EC 2.7.1.2). Catalysed by glucokinase: ECBG_00073, ECBG_01852.
(2) alpha-D-Glucose 6-phosphate <=> D-Fructose 6-phosphate (R13199, EC 5.3.1.9). Catalysed by glucose-6-phosphate isomerase: ECBG_02929.
(3) D-Fructose 6-phosphate <=> D-Fructose 1,6-bisphosphate. ATP + D-Fructose 6-phosphate <=> ADP + D-Fructose 1,6-bisphosphate (R00756, EC 2.7.1.11). Catalysed by 6-phosphofructokinase 1: ECBG_02945.
(4) D-Fructose 1,6-bisphosphate <=> Glycerone phosphate + D-Glyceraldehyde 3-phosphate (R01068, EC 4.1.2.13). Catalysed by fructose-bisphosphate aldolase, class II: ECBG_00324, ECBG_02364, ECBG_02516, ECBG_02576.
(5) Glycerone phosphate <=> D-Glyceraldehyde 3-phosphate. D-Glyceraldehyde 3-phosphate <=> Glycerone phosphate (R01015, EC 5.3.1.1). Catalysed by triosephosphate isomerase (TIM): ECBG_02363, ECBG_02775.
(6) D-Glyceraldehyde 3-phosphate <=> 3-Phospho-D-glyceroyl phosphate. D-Glyceraldehyde 3-phosphate + Orthophosphate + NAD+ <=> 3-Phospho-D-glyceroyl phosphate + NADH + H+ (R01061, EC 1.2.1.12). Catalysed by glyceraldehyde 3-phosphate dehydrogenase (phosphorylating): ECBG_01050, ECBG_02773.
(7) 3-Phospho-D-glyceroyl phosphate <=> 3-Phospho-D-glycerate. ATP + 3-Phospho-D-glycerate <=> ADP + 3-Phospho-D-glyceroyl phosphate (R01512, EC 2.7.2.3). Catalysed by phosphoglycerate kinase: ECBG_02774.
(8) 3-Phospho-D-glycerate <=> 2-Phospho-D-glycerate. 2-Phospho-D-glycerate <=> 3-Phospho-D-glycerate (R01518, EC 5.4.2.11). Catalysed by 2,3-bisphosphoglycerate-dependent phosphoglycerate mutase: ECBG_01377, ECBG_02199.
(9) 2-Phospho-D-glycerate <=> Phosphoenolpyruvate. 2-Phospho-D-glycerate <=> Phosphoenolpyruvate + H2O (R00658, EC 4.2.1.11). Catalysed by enolase 1/2/3: ECBG_02776.
(10) Phosphoenolpyruvate <=> Pyruvate. ATP + Pyruvate <=> ADP + Phosphoenolpyruvate (R00200, EC 2.7.1.40). Catalysed by pyruvate kinase: ECBG_02946.

## Reaction sequence 6
(1) L-Aspartate <=> 4-Phospho-L-aspartate. ATP + L-Aspartate <=> ADP + 4-Phospho-L-aspartate (R00480, EC 2.7.2.4). Catalysed by aspartate kinase: ECBG_00017.
(2) 4-Phospho-L-aspartate <=> L-Aspartate 4-semialdehyde. L-Aspartate 4-semialdehyde + Orthophosphate + NADP+ <=> 4-Phospho-L-aspartate + NADPH + H+ (R02291, EC 1.2.1.11). Catalysed by aspartate-semialdehyde dehydrogenase: ECBG_02547.
(3) L-Aspartate 4-semialdehyde <=> (2S,4S)-4-Hydroxy-2,3,4,5-tetrahydrodipicolinate. L-Aspartate 4-semialdehyde + Pyruvate <=> (2S,4S)-4-Hydroxy-2,3,4,5-tetrahydrodipicolinate + H2O (R10147, EC 4.3.3.7). Catalysed by 4-hydroxy-tetrahydrodipicolinate synthase: ECBG_00597, ECBG_02555.
(4) (2S,4S)-4-Hydroxy-2,3,4,5-tetrahydrodipicolinate <=> 2,3,4,5-Tetrahydrodipicolinate. 2,3,4,5-Tetrahydrodipicolinate + NAD+ + H2O <=> (2S,4S)-4-Hydroxy-2,3,4,5-tetrahydrodipicolinate + NADH + H+ (R04198, EC 1.17.1.8). Catalysed by 4-hydroxy-tetrahydrodipicolinate reductase: ECBG_02554. Alternatively: 2,3,4,5-Tetrahydrodipicolinate + NADP+ + H2O <=> (2S,4S)-4-Hydroxy-2,3,4,5-tetrahydrodipicolinate + NADPH + H+ (R04199, EC 1.17.1.8). Catalysed by 4-hydroxy-tetrahydrodipicolinate reductase: ECBG_02554.
(5) 2,3,4,5-Tetrahydrodipicolinate <=> N-Succinyl-2-L-amino-6-oxoheptanedioate. Succinyl-CoA + 2,3,4,5-Tetrahydrodipicolinate + H2O <=> CoA + N-Succinyl-2-L-amino-6-oxoheptanedioate (R04365, EC 2.3.1.117). Catalysed by 2,3,4,5-tetrahydropyridine-2,6-dicarboxylate N-succinyltransferase: ECBG_02553.
(6) N-Succinyl-2-L-amino-6-oxoheptanedioate <=> N-Succinyl-LL-2,6-diaminoheptanedioate. N-Succinyl-LL-2,6-diaminoheptanedioate + 2-Oxoglutarate <=> N-Succinyl-2-L-amino-6-oxoheptanedioate + L-Glutamate (R04475, EC 2.6.1.17). Catalysed by acetylornithine/N-succinyldiaminopimelate aminotransferase: ECBG_01519.
(7) N-Succinyl-LL-2,6-diaminoheptanedioate <=> LL-2,6-Diaminoheptanedioate. N-Succinyl-LL-2,6-diaminoheptanedioate + H2O <=> Succinate + LL-2,6-Diaminoheptanedioate (R02734, EC 3.5.1.18). Catalysed by succinyl-diaminopimelate desuccinylase: ECBG_01596.
(8) LL-2,6-Diaminoheptanedioate <=> meso-2,6-Diaminoheptanedioate (R02735, EC 5.1.1.7). Catalysed by diaminopimelate epimerase: ECBG_02558.
(9) meso-2,6-Diaminoheptanedioate <=> L-Lysine. meso-2,6-Diaminoheptanedioate <=> L-Lysine + CO2 (R00451, EC 4.1.1.20). Catalysed by diaminopimelate decarboxylase: ECBG_02557.

## Reaction sequence 7
(1) GTP <=> 2,5-Diamino-6-(5-phospho-D-ribosylamino)pyrimidin-4(3H)-one. GTP + 4 H2O <=> Formate + 2,5-Diamino-6-(5-phospho-D-ribosylamino)pyrimidin-4(3H)-one + 2 Orthophosphate (R00425, EC 3.5.4.25). Catalysed by 3,4-dihydroxy 2-butanone 4-phosphate synthase / GTP cyclohydrolase II: ECBG_03107.
(2) 2,5-Diamino-6-(5-phospho-D-ribosylamino)pyrimidin-4(3H)-one <=> 5-Amino-6-(5'-phosphoribosylamino)uracil. 2,5-Diamino-6-(5-phospho-D-ribosylamino)pyrimidin-4(3H)-one + H2O <=> 5-Amino-6-(5'-phosphoribosylamino)uracil + Ammonia (R03459, EC 3.5.4.26). Catalysed by diaminohydroxyphosphoribosylaminopyrimidine deaminase / 5-amino-6-(5-phosphoribosylamino)uracil reductase: ECBG_03105.
(3) 5-Amino-6-(5'-phosphoribosylamino)uracil <=> 5-Amino-6-(5'-phospho-D-ribitylamino)uracil. 5-Amino-6-(5'-phospho-D-ribitylamino)uracil + NADP+ <=> 5-Amino-6-(5'-phosphoribosylamino)uracil + NADPH + H+ (R03458, EC 1.1.1.193). Catalysed by diaminohydroxyphosphoribosylaminopyrimidine deaminase / 5-amino-6-(5-phosphoribosylamino)uracil reductase: ECBG_03105.
(4) 5-Amino-6-(5'-phospho-D-ribitylamino)uracil <=> 5-Amino-6-(1-D-ribitylamino)uracil. 5-Amino-6-(5'-phospho-D-ribitylamino)uracil + H2O <=> 5-Amino-6-(1-D-ribitylamino)uracil + Orthophosphate (R07280, EC 3.1.3.104). Catalysed by 5-amino-6-(5-phospho-D-ribitylamino)uracil phosphatase: ECBG_02940.
(5) New starting compound: D-Ribulose 5-phosphate <=> L-3,4-Dihydroxybutan-2-one 4-phosphate. D-Ribulose 5-phosphate <=> L-3,4-Dihydroxybutan-2-one 4-phosphate + Formate (R07281, EC 4.1.99.12). Catalysed by 3,4-dihydroxy 2-butanone 4-phosphate synthase / GTP cyclohydrolase II: ECBG_03107.
(6) 5-Amino-6-(1-D-ribitylamino)uracil + L-3,4-Dihydroxybutan-2-one 4-phosphate <=> 6,7-Dimethyl-8-(D-ribityl)lumazine. 5-Amino-6-(1-D-ribitylamino)uracil + L-3,4-Dihydroxybutan-2-one 4-phosphate <=> 6,7-Dimethyl-8-(D-ribityl)lumazine + 2 H2O + Orthophosphate (R04457, EC 2.5.1.78). Catalysed by 6,7-dimethyl-8-ribityllumazine synthase: ECBG_03108.
(7) 6,7-Dimethyl-8-(D-ribityl)lumazine <=> Riboflavin. 2 6,7-Dimethyl-8-(D-ribityl)lumazine <=> Riboflavin + 5-Amino-6-(1-D-ribitylamino)uracil (R00066, EC 2.5.1.9). Catalysed by riboflavin synthase: ECBG_03106.
(8) Riboflavin <=> FMN. ATP + Riboflavin <=> ADP + FMN (R00549, EC 2.7.1.26). Catalysed by riboflavin kinase / FMN adenylyltransferase: ECBG_00798.
(9) FMN <=> FAD. ATP + FMN <=> Diphosphate + FAD (R00161, EC 2.7.7.2). Catalysed by riboflavin kinase / FMN adenylyltransferase: ECBG_00798.

## Reaction sequence 8
(1) Chorismate <=> Isochorismate (R01717, EC 5.4.4.2). Catalysed by menaquinone-specific isochorismate synthase: ECBG_02738.
(2) Isochorismate <=> 2-Succinyl-5-enolpyruvyl-6-hydroxy-3-cyclohexene-1-carboxylate. Isochorismate + 2-Oxoglutarate <=> 2-Succinyl-5-enolpyruvyl-6-hydroxy-3-cyclohexene-1-carboxylate + CO2 (R08165, EC 2.2.1.9). Catalysed by 2-succinyl-5-enolpyruvyl-6-hydroxy-3-cyclohexene-1-carboxylate synthase: ECBG_02739.
(3) 2-Succinyl-5-enolpyruvyl-6-hydroxy-3-cyclohexene-1-carboxylate <=> (1R,6R)-6-Hydroxy-2-succinylcyclohexa-2,4-diene-1-carboxylate. 2-Succinyl-5-enolpyruvyl-6-hydroxy-3-cyclohexene-1-carboxylate <=> (1R,6R)-6-Hydroxy-2-succinylcyclohexa-2,4-diene-1-carboxylate + Pyruvate (R08166, EC 4.2.99.20). Catalysed by 2-succinyl-6-hydroxy-2,4-cyclohexadiene-1-carboxylate synthase: ECBG_02740.
(4) (1R,6R)-6-Hydroxy-2-succinylcyclohexa-2,4-diene-1-carboxylate <=> 2-Succinylbenzoate. 2-Succinylbenzoate + H2O <=> (1R,6R)-6-Hydroxy-2-succinylcyclohexa-2,4-diene-1-carboxylate (R04031, EC 4.2.1.113). Catalysed by o-succinylbenzoate synthase: ECBG_02741.
(5) 2-Succinylbenzoate <=> 2-Succinylbenzoyl-CoA. ATP + 2-Succinylbenzoate + CoA <=> AMP + Diphosphate + 2-Succinylbenzoyl-CoA (R04030, EC 6.2.1.26). Catalysed by o-succinylbenzoate---CoA ligase: ECBG_02737.
(6) 2-Succinylbenzoyl-CoA <=> 1,4-Dihydroxy-2-naphthoyl-CoA. 2-Succinylbenzoyl-CoA <=> 1,4-Dihydroxy-2-naphthoyl-CoA + H2O (R07263, EC 4.1.3.36). Catalysed by naphthoate synthase: ECBG_02736.
(7) 1,4-Dihydroxy-2-naphthoyl-CoA <=> 1,4-Dihydroxy-2-naphthoate. 1,4-Dihydroxy-2-naphthoyl-CoA + H2O <=> 1,4-Dihydroxy-2-naphthoate + CoA (R07262, EC 3.1.2.28). Catalysed by 1,4-dihydroxy-2-naphthoyl-CoA hydrolase: ECBG_02735.
(8) 1,4-Dihydroxy-2-naphthoate + all-trans-Polyprenyl diphosphate <=> Demethylmenaquinol. all-trans-Polyprenyl diphosphate + 1,4-Dihydroxy-2-naphthoate <=> Demethylmenaquinol + Diphosphate + CO2 (R10757, EC 2.5.1.74). Catalysed by 1,4-dihydroxy-2-naphthoate polyprenyltransferase: ECBG_01222.
(9) Demethylmenaquinol <=> Menaquinol. Demethylmenaquinol + S-Adenosyl-L-methionine <=> Menaquinol + S-Adenosyl-L-homocysteine (R09736, EC 2.1.1.163). Catalysed by demethylmenaquinone methyltransferase / 2-methoxy-6-polyprenyl-1,4-benzoquinol methylase: ECBG_00545.

## Reaction sequence 9
(1) Oxaloacetate <=> Phosphoenolpyruvate. ATP + Oxaloacetate <=> ADP + Phosphoenolpyruvate + CO2 (R00341, EC 4.1.1.49). Catalysed by phosphoenolpyruvate carboxykinase (ATP): ECBG_02169.
(2) Phosphoenolpyruvate <=> 2-Phospho-D-glycerate. Reaction R00658 (ECBG_02776), as in step 9 of reaction sequence 5.
(3) 2-Phospho-D-glycerate <=> 3-Phospho-D-glycerate. Reaction R01518 (ECBG_01377, ECBG_02199), as in step 8 of reaction sequence 5.
(4) 3-Phospho-D-glycerate <=> 3-Phospho-D-glyceroyl phosphate. Reaction R01512 (ECBG_02774), as in step 7 of reaction sequence 5.
(5) 3-Phospho-D-glyceroyl phosphate <=> D-Glyceraldehyde 3-phosphate. Reaction R01061 (ECBG_01050, ECBG_02773), as in step 6 of reaction sequence 5.
(6) D-Glyceraldehyde 3-phosphate <=> Glycerone phosphate. Reaction R01015 (ECBG_02363, ECBG_02775), as in step 5 of reaction sequence 5.
(7) Glycerone phosphate + D-Glyceraldehyde 3-phosphate <=> D-Fructose 1,6-bisphosphate. Reaction R01068 (ECBG_00324, ECBG_02364, ECBG_02516, ECBG_02576), as in step 4 of reaction sequence 5.
(8) D-Fructose 1,6-bisphosphate <=> D-Fructose 6-phosphate. D-Fructose 1,6-bisphosphate + H2O <=> D-Fructose 6-phosphate + Orthophosphate (R00762, EC 3.1.3.11). Catalysed by fructose-1,6-bisphosphatase III: ECBG_01233.

## Reaction sequence 10
(1) Oxaloacetate + Acetyl-CoA <=> Citrate. Citrate + CoA <=> Acetyl-CoA + H2O + Oxaloacetate (R00351, EC 2.3.3.5). Catalysed by 2-methylcitrate synthase: ECBG_01453.
(2) Citrate <=> Isocitrate. Citrate <=> cis-Aconitate + H2O (R01325, EC 4.2.1.3). Catalysed by aconitate hydratase A / 2-methylisocitrate dehydratase: ECBG_01452. Then: Isocitrate <=> cis-Aconitate + H2O (R01900, EC 4.2.1.3). Catalysed by aconitate hydratase A / 2-methylisocitrate dehydratase: ECBG_01452. Alternatively: Citrate <=> Isocitrate (R01324, EC 4.2.1.3). Catalysed by aconitate hydratase A / 2-methylisocitrate dehydratase: ECBG_01452.
(3) Isocitrate <=> 2-Oxoglutarate. Isocitrate + NADP+ <=> Oxalosuccinate + NADPH + H+ (R01899, EC 1.1.1.42). Catalysed by isocitrate dehydrogenase: ECBG_01451. Then: Oxalosuccinate <=> 2-Oxoglutarate + CO2 (R00268, EC 1.1.1.42). Catalysed by isocitrate dehydrogenase: ECBG_01451. Alternatively: Isocitrate + NADP+ <=> 2-Oxoglutarate + CO2 + NADPH + H+ (R00267, EC 1.1.1.42). Catalysed by isocitrate dehydrogenase: ECBG_01451.

## Reaction sequence 11
(1) D-Fructose 6-phosphate <=> D-Glucosamine 6-phosphate. L-Glutamine + D-Fructose 6-phosphate <=> L-Glutamate + D-Glucosamine 6-phosphate (R00768, EC 2.6.1.16). Catalysed by glutamine---fructose-6-phosphate transaminase (isomerizing): ECBG_00830.
(2) D-Glucosamine 6-phosphate <=> alpha-D-Glucosamine 1-phosphate. alpha-D-Glucosamine 1-phosphate <=> D-Glucosamine 6-phosphate (R02060, EC 5.4.2.10). Catalysed by phosphoglucosamine mutase: ECBG_00829.
(3) alpha-D-Glucosamine 1-phosphate <=> N-Acetyl-alpha-D-glucosamine 1-phosphate. Acetyl-CoA + alpha-D-Glucosamine 1-phosphate <=> CoA + N-Acetyl-alpha-D-glucosamine 1-phosphate (R05332, EC 2.3.1.157). Catalysed by bifunctional UDP-N-acetylglucosamine pyrophosphorylase / glucosamine-1-phosphate N-acetyltransferase: ECBG_02976.
(4) N-Acetyl-alpha-D-glucosamine 1-phosphate <=> UDP-N-acetyl-alpha-D-glucosamine. UTP + N-Acetyl-alpha-D-glucosamine 1-phosphate <=> Diphosphate + UDP-N-acetyl-alpha-D-glucosamine (R00416, EC 2.7.7.23). Catalysed by bifunctional UDP-N-acetylglucosamine pyrophosphorylase / glucosamine-1-phosphate N-acetyltransferase: ECBG_02976.
(5) UDP-N-acetyl-alpha-D-glucosamine <=> UDP-N-acetyl-3-(1-carboxyvinyl)-D-glucosamine. Phosphoenolpyruvate + UDP-N-acetyl-alpha-D-glucosamine <=> UDP-N-acetyl-3-(1-carboxyvinyl)-D-glucosamine + Orthophosphate (R00660, EC 2.5.1.7). Catalysed by UDP-N-acetylglucosamine 1-carboxyvinyltransferase: ECBG_02577, ECBG_02793.
(6) UDP-N-acetyl-3-(1-carboxyvinyl)-D-glucosamine <=> UDP-N-acetylmuramate. UDP-N-acetylmuramate + NAD+ <=> UDP-N-acetyl-3-(1-carboxyvinyl)-D-glucosamine + NADH + H+ (R03191, EC 1.3.1.98). Catalysed by UDP-N-acetylmuramate dehydrogenase: ECBG_02685. Alternatively: UDP-N-acetylmuramate + NADP+ <=> UDP-N-acetyl-3-(1-carboxyvinyl)-D-glucosamine + NADPH + H+ (R03192, EC 1.3.1.98). Catalysed by UDP-N-acetylmuramate dehydrogenase: ECBG_02685.

## Reaction sequence 12
(1) Chorismate <=> Anthranilate. Chorismate + Ammonia <=> Anthranilate + Pyruvate + H2O (R00985, EC 4.1.3.27). Catalysed by anthranilate synthase component I: ECBG_00616; anthranilate synthase component II: ECBG_00617. Alternatively: Chorismate + L-Glutamine <=> Anthranilate + Pyruvate + L-Glutamate (R00986, EC 4.1.3.27). Catalysed by anthranilate synthase component I: ECBG_00616; anthranilate synthase component II: ECBG_00617.
(2) Anthranilate <=> N-(5-Phospho-D-ribosyl)anthranilate. N-(5-Phospho-D-ribosyl)anthranilate + Diphosphate <=> Anthranilate + 5-Phospho-alpha-D-ribose 1-diphosphate (R01073, EC 2.4.2.18). Catalysed by anthranilate phosphoribosyltransferase: ECBG_00618.

Name of this pathway: Metabolic pathways - Enterococcus casseliflavus
KEGG pathway ecas01100
Class: Pathway map
